Cardiolipin Biosynthesis CL(18:0/18:0/18:2(9Z,12Z)/18:3(6Z,9Z,12Z)) (SMP0084410, PW085428)

Organism: Caenorhabditis elegans
Category: Metabolite Pathway / Metabolic

Summary
Cardiolipin (CL) is an important component of the inner mitochondrial membrane where it constitutes about 20% of the total lipid composition. It is essential for the optimal function of numerous enzymes that are involved in mitochondrial energy metabolism (Wikipedia). Cardiolipin biosynthesis occurs mainly in the mitochondria, but there also exists an alternative synthesis route for CDP-diacylglycerol that takes place in the endoplasmic reticulum. This second route may supplement this pathway. All membrane-localized enzymes are coloured dark green in the image. First, dihydroxyacetone phosphate (or glycerone phosphate) from glycolysis is used by the cytosolic enzyme glycerol-3-phosphate dehydrogenase [NAD(+)] to synthesize sn-glycerol 3-phosphate. Second, the mitochondrial outer membrane enzyme glycerol-3-phosphate acyltransferase esterifies an acyl-group to the sn-1 position of sn-glycerol 3-phosphate to form 1-acyl-sn-glycerol 3-phosphate (lysophosphatidic acid or LPA). Third, the enzyme 1-acyl-sn-glycerol-3-phosphate acyltransferase converts LPA into phosphatidic acid (PA or 1,2-diacyl-sn-glycerol 3-phosphate) by esterifying an acyl-group to the sn-2 position of the glycerol backbone. PA is then transferred to the inner mitochondrial membrane to continue cardiolipin synthesis. Fourth, magnesium-dependent phosphatidate cytidylyltransferase catalyzes the conversion of PA into CDP-diacylglycerol. Fifth, CDP-diacylglycerol--glycerol-3-phosphate 3-phosphatidyltransferase synthesizes phosphatidylglycerophosphate (PGP). Sixth, phosphatidylglycerophosphatase and protein-tyrosine phosphatase dephosphorylates PGP to form phosphatidylglycerol (PG). Last, cardiolipin synthase catalyzes the synthesis of cardiolipin by transferring a phosphatidyl group from a second CDP-diacylglycerol to PG.

Proteins
Probable glycerol-3-phosphate dehydrogenase 2 (gpdh-2, P34517); Probable cardiolipin synthase (CMP-forming) (crls-1, O01916); Uncharacterized protein (F13D11.3, Q19388); CDP-diacylglycerol--glycerol-3-phosphate 3-phosphatidyltransferase (pgs-1, Q9BL79); Phosphatidate cytidylyltransferase (cdgs-1, P53439); Putative 1-acyl-sn-glycerol-3-phosphate acyltransferase acl-1 (acl-1, Q93841); Probable glycerol-3-phosphate acyltransferase, mitochondrial (acl-6, Q22949)

Metabolites
CDP-DG(18:0/18:0); CDP-DG(18:2(9Z,12Z)/18:3(6Z,9Z,12Z)); CL(18:0/18:0/18:2(9Z,12Z)/18:3(6Z,9Z,12Z)); Coenzyme A; Cytidine monophosphate; Cytidine triphosphate; Dihydroxyacetone phosphate; Glycerol 3-phosphate; Hydrogen Ion; LPA(18:0/0:0); NAD; NADH; PA(18:0/18:0); PG(18:0/18:0); PGP(18:0/18:0); Phosphate; Pyrophosphate; Stearoyl-CoA; Water

Reactions
1. NADH + Dihydroxyacetone phosphate + Hydrogen Ion => NAD + Glycerol 3-phosphate; catalyst: Glycerol-3-phosphate dehydrogenase [NAD(+)], cytoplasmic (gpdh-2)
2. Stearoyl-CoA + Glycerol 3-phosphate => Coenzyme A + LPA(18:0/0:0); catalyst: Probable glycerol-3-phosphate acyltransferase, mitochondrial (acl-6)
3. Stearoyl-CoA + LPA(18:0/0:0) => Coenzyme A + PA(18:0/18:0); catalyst: Putative 1-acyl-sn-glycerol-3-phosphate acyltransferase acl-1 (acl-1)
4. Transport: PA(18:0/18:0) [Mitochondrial Outer Membrane] => PA(18:0/18:0) [Mitochondrial Inner Membrane]
5. Cytidine triphosphate + PA(18:0/18:0) => Pyrophosphate + CDP-DG(18:0/18:0); catalyst: Phosphatidate cytidylyltransferase (cdgs-1); EC 2.7.7.41
6. CDP-DG(18:0/18:0) + Glycerol 3-phosphate => Cytidine monophosphate + PGP(18:0/18:0); catalyst: CDP-diacylglycerol--glycerol-3-phosphate 3-phosphatidyltransferase (pgs-1); EC 2.7.8.5
7. Water + PGP(18:0/18:0) => PG(18:0/18:0) + Phosphate; catalyst: Uncharacterized protein (F13D11.3)
8. PG(18:0/18:0) + CDP-DG(18:2(9Z,12Z)/18:3(6Z,9Z,12Z)) => Cytidine monophosphate + CL(18:0/18:0/18:2(9Z,12Z)/18:3(6Z,9Z,12Z)); catalyst: Probable cardiolipin synthase (CMP-forming) (crls-1)

Linked pathways
Glycolysis via Dihydroxyacetone phosphate

References
PMID 22409430, PMID 28978773, PMID 26121959, PMID 7906398, PMID 9851916, PMID 24449268